Transport, extracellular in Alistipes indistinctus YIT 12060
Subsystem of AGORA 1.03 Alistipes indistinctus YIT 12060, a genome-scale metabolic model of Alistipes indistinctus YIT 12060. It holds 111 reactions and 41 genes.

reaction | equation | compartment | EC | gene rule | PMID
12DGR180ti: 1,2 diacylglycerol transport (extracellular to cytoplasm, n-C18:0) | 1,2-Diacyl-sn-glycerol (dioctadecanoyl, n-C18:0) [extracellular space] -> 1,2-Diacyl-sn-glycerol (dioctadecanoyl, n-C18:0) [cytosol] | several | - | - | -
12PPDt: S-Propane-1,2-diol facilitated transport | (S)-propane-1,2-diol [extracellular space] <-> (S)-propane-1,2-diol [cytosol] | several | - | - | -
2DMMQ8abc: 2-Demethylmenaquinone 8 uptake via ABC transporter | 2-Demethylmenaquinone 8 [extracellular space] + ATP [cytosol] + Water [cytosol] -> 2-Demethylmenaquinone 8 [cytosol] + ADP [cytosol] + proton [cytosol] + hydrogenphosphate [cytosol] | several | - | - | -
ACALDt: Acetaldehyde Reversible Transport | acetaldehyde [extracellular space] <-> acetaldehyde [cytosol] | several | - | - | -
ACt2r: Acetate Reversible Transport via Proton Symport | acetate [extracellular space] + proton [extracellular space] <-> acetate [cytosol] + proton [cytosol] | several | - | - | -
ADEt2r: adenine transport in via proton symport, reversible | Adenine [extracellular space] + proton [extracellular space] <-> Adenine [cytosol] + proton [cytosol] | several | - | - | -
ADNCNT3tc: Adenosine Transport Cnt3 | Adenosine [extracellular space] + proton [extracellular space] <-> Adenosine [cytosol] + proton [cytosol] | several | - | g.27472.CDS.1193 | -
ADOCBLabc: Adenosylcobalamin transport via ABC system | Adenosylcobalamin [extracellular space] + ATP [cytosol] + Water [cytosol] -> Adenosylcobalamin [cytosol] + ADP [cytosol] + proton [cytosol] + hydrogenphosphate [cytosol] | several | - | g.27472.CDS.581 and g.27472.CDS.368 and g.27472.CDS.202 | -
ALAt2r: L-Alanine Reversible Transport via Proton Symport | L-alanine [extracellular space] + proton [extracellular space] <-> L-alanine [cytosol] + proton [cytosol] | several | - | - | -
ARBabc: L-arabinose transport via ABC system | L-arabinose [extracellular space] + ATP [cytosol] + Water [cytosol] -> ADP [cytosol] + L-arabinose [cytosol] + proton [cytosol] + hydrogenphosphate [cytosol] | several | 3.6.3.17 | - | -
ARGt2r: L-arganine reversible transport via proton symport | L-argininium(1+) [extracellular space] + proton [extracellular space] <-> L-argininium(1+) [cytosol] + proton [cytosol] | several | - | - | -
ASNt2r: L-asparagine reversible transport via proton symport | L-asparagine [extracellular space] + proton [extracellular space] <-> L-asparagine [cytosol] + proton [cytosol] | several | - | - | -
ASPt2r: L-aspartate reversible transport via proton symport | L-aspartate(1-) [extracellular space] + proton [extracellular space] <-> L-aspartate(1-) [cytosol] + proton [cytosol] | several | - | - | -
CAt4i: Calcium transport via proton antiport, irreversible | calcium(2+) [extracellular space] + proton [cytosol] -> calcium(2+) [cytosol] + proton [extracellular space] | several | - | unknown gene | -
CBL1abc: Cob(1)alamin transport via ABC system | ATP [cytosol] + Cob(I)alamin [extracellular space] + Water [cytosol] -> ADP [cytosol] + Cob(I)alamin [cytosol] + proton [cytosol] + hydrogenphosphate [cytosol] | several | 3.6.3.33 | g.27472.CDS.202 and g.27472.CDS.368 and g.27472.CDS.581 and unknown gene | -
CBL2abc: Cob(II)alamin transport via ABC system | ATP [cytosol] + Cob(II)alamin [extracellular space] + Water [cytosol] -> ADP [cytosol] + Cob(II)alamin [cytosol] + proton [cytosol] + hydrogenphosphate [cytosol] | several | - | g.27472.CDS.368 and g.27472.CDS.581 and g.27472.CDS.202 | -
CD2abc1: cadmium transport out via ABC system | ATP [cytosol] + Cadmium [cytosol] + Water [cytosol] -> ADP [cytosol] + Cadmium [extracellular space] + proton [cytosol] + hydrogenphosphate [cytosol] | several | 3.6.3.3, 3.6.3.46 | g.27472.CDS.242 | -
CD2t6r: cadmium transport out via antiport, reversible | Cadmium [cytosol] + proton [extracellular space] + potassium [extracellular space] <-> Cadmium [extracellular space] + proton [cytosol] + potassium [cytosol] | several | - | g.27472.CDS.1497 | -
Kt1r: potassium transport via uniport reversible (facilitated diffusion) | potassium [extracellular space] <-> potassium [cytosol] | several | - | g.27472.CDS.1627 | -
Kt3: potassium proton antiporter irreversible | proton [extracellular space] + potassium [cytosol] -> proton [cytosol] + potassium [extracellular space] | several | - | g.27472.CDS.2111 or g.27472.CDS.575 | -
HKt: H+/K+ Gastric/Non-Gastric P-ATPase And ABC ATPase | ATP [cytosol] + Water [cytosol] + potassium [extracellular space] -> ADP [cytosol] + proton [extracellular space] + potassium [cytosol] + hydrogenphosphate [cytosol] | several | 3.6.3.10, 3.6.3.12 | g.27472.CDS.475 or g.27472.CDS.683 or g.27472.CDS.838 | -
ZN2t4: Zinc transport out via antiport | proton [extracellular space] + potassium [extracellular space] + Zinc [cytosol] <-> proton [cytosol] + potassium [cytosol] + Zinc [extracellular space] | several | - | g.27472.CDS.1497 | -
ZNabc: zinc transport via ABC system | ATP [cytosol] + Water [cytosol] + Zinc [extracellular space] -> ADP [cytosol] + proton [cytosol] + hydrogenphosphate [cytosol] + Zinc [cytosol] | several | 3.6.3.5 | g.27472.CDS.2232 and g.27472.CDS.2333 and g.27472.CDS.2141 | -
CELLBabc: Cellobiose transport via ATP transporter | ATP [cytosol] + cellobiose [extracellular space] + Water [cytosol] -> ADP [cytosol] + cellobiose [cytosol] + proton [cytosol] + hydrogenphosphate [cytosol] | several | - | - | -
CGLYt3_2_: Cys-Gly Transport in via Proton Symport | L-cysteinylglycine [extracellular space] + 2 proton [extracellular space] -> L-cysteinylglycine [cytosol] + 2 proton [cytosol] | several | - | - | -
CHORt: chorismate transport in/out via proton symport | chorismate [extracellular space] + proton [extracellular space] <-> chorismate [cytosol] + proton [cytosol] | several | - | - | -
CO2t: CO2 Transporter via Diffusion | carbon dioxide [extracellular space] <-> carbon dioxide [cytosol] | several | - | unknown gene | -
COBALTt5: cobalt transport in/out via permease (no H+) | Co2+ [cytosol] <-> Co2+ [extracellular space] | several | - | g.27472.CDS.139 | -
CRO4t3: chromate transport out via proton antiport | chromate [cytosol] + proton [extracellular space] <-> chromate [extracellular space] + proton [cytosol] | several | - | g.27472.CDS.1289 or g.27472.CDS.1120 | -
CSNt2: cytosine transport in via proton symport | cytosine [extracellular space] + proton [extracellular space] -> cytosine [cytosol] + proton [cytosol] | several | - | - | -
CYTDt2r: Cytidine Transport in via Proton Symport, Reversible | Cytidine [extracellular space] + proton [extracellular space] <-> Cytidine [cytosol] + proton [cytosol] | several | - | g.27472.CDS.1193 | -
DADNt2r: deoxyadenosine transport in via proton symport reversible | 2-deoxyadenosine [extracellular space] + proton [extracellular space] <-> 2-deoxyadenosine [cytosol] + proton [cytosol] | several | - | g.27472.CDS.1193 and unknown gene | -
DALAt2r: D-Alanine Transport via Proton Symport | D-alanine [extracellular space] + proton [extracellular space] <-> D-alanine [cytosol] + proton [cytosol] | several | - | - | -
DAPabc: M-diaminopimelic acid ABC transport | meso-2,6-Diaminoheptanedioate [extracellular space] + ATP [cytosol] + Water [cytosol] -> meso-2,6-Diaminoheptanedioate [cytosol] + ADP [cytosol] + proton [cytosol] + hydrogenphosphate [cytosol] | several | - | unknown gene | -
DCYTt2r: deoxycytidine transport in via proton symport reversible | Deoxycytidine [extracellular space] + proton [extracellular space] <-> Deoxycytidine [cytosol] + proton [cytosol] | several | - | g.27472.CDS.1193 | -
DGSNt2: deoxyguanosine transport in via proton symport | Deoxyguanosine [extracellular space] + proton [extracellular space] -> Deoxyguanosine [cytosol] + proton [cytosol] | several | - | g.27472.CDS.1193 | -
DINSt2: deoxyinosine transport in via proton symport | Deoxyinosine [extracellular space] + proton [extracellular space] -> Deoxyinosine [cytosol] + proton [cytosol] | several | - | g.27472.CDS.1193 | -
DURIt2: deoxyuridine transport in via proton symport | Deoxyuridine [extracellular space] + proton [extracellular space] -> Deoxyuridine [cytosol] + proton [cytosol] | several | - | g.27472.CDS.1193 | -
FE2abc: iron (II) transport via ABC system | ATP [cytosol] + Fe2+ [extracellular space] + Water [cytosol] -> ADP [cytosol] + Fe2+ [cytosol] + proton [cytosol] + hydrogenphosphate [cytosol] | several | - | g.27472.CDS.2108 | -
FE2DH: Fe2 NAD oxidoreductase | 2 Fe2+ + proton + Nicotinamide adenine dinucleotide <-> 2 Fe3+ + Nicotinamide adenine dinucleotide - reduced | cytosol | - | g.27472.CDS.1196 | -
FE3abc: iron (III) transport via ABC system | ATP [cytosol] + Fe3+ [extracellular space] + Water [cytosol] -> ADP [cytosol] + Fe3+ [cytosol] + proton [cytosol] + hydrogenphosphate [cytosol] | several | 3.6.3.30 | unknown gene | -
GALTpts: Galactitol transport via PEP:Pyr PTS | galactitol [extracellular space] + Phosphoenolpyruvate [cytosol] -> Galactitol 1-phosphate [cytosol] + pyruvate [cytosol] | several | - | g.27472.CDS.1588 and unknown genes | -
GALURt2r: galacturonate transport in via proton symport | D-Galacturonate [cytosol] + proton [cytosol] <-> D-Galacturonate [extracellular space] + proton [extracellular space] | several | - | g.27472.CDS.1328 or g.27472.CDS.1631 | -
GCALDt: Glycoaldehydye reversible transport | glycolaldehyde [extracellular space] <-> glycolaldehyde [cytosol] | several | - | - | -
GLCURt2r: glucuronate transport in via proton symport | D-glucuronate [extracellular space] + proton [extracellular space] <-> D-glucuronate [cytosol] + proton [cytosol] | several | - | g.27472.CDS.1328 or g.27472.CDS.1631 | -
GLCabc: D-glucose transport via ABC system | ATP [cytosol] + D-glucose [extracellular space] + Water [cytosol] -> ADP [cytosol] + D-glucose [cytosol] + proton [cytosol] + hydrogenphosphate [cytosol] | several | 3.6.3.17 | - | -
GLNt2r: L-glutamine reversible transport via proton symport | L-glutamine [extracellular space] + proton [extracellular space] <-> L-glutamine [cytosol] + proton [cytosol] | several | - | - | -
GLUABUTt7: 4-aminobutyrate/glutamate antiport | 4-Aminobutanoate [cytosol] + L-glutamate(1-) [extracellular space] <-> 4-Aminobutanoate [extracellular space] + L-glutamate(1-) [cytosol] | several | - | g.27472.CDS.1073 | -
GLUt2r: L-glutamate transport via proton symport, reversible | L-glutamate(1-) [extracellular space] + proton [extracellular space] <-> L-glutamate(1-) [cytosol] + proton [cytosol] | several | - | g.27472.CDS.2069 | -
GLYC3Pt: glycerol-3-phosphate transport in via proton symport | Glycerol 3-phosphate [extracellular space] + proton [extracellular space] <-> Glycerol 3-phosphate [cytosol] + proton [cytosol] | several | - | g.27472.CDS.2175 | -
GLYCt: Glycerol Transport via Channel | Glycerol [cytosol] <-> Glycerol [extracellular space] | several | - | - | -
GTHOXti3: oxidized glutathione irreversible uniport | Oxidized glutathione [extracellular space] -> Oxidized glutathione [cytosol] | several | - | unknown gene | -
GUAt: Transport of Guanine | Guanine [extracellular space] <-> Guanine [cytosol] | several | - | - | -
GUAt2: guanine transport in via proton symport | Guanine [extracellular space] + proton [extracellular space] -> Guanine [cytosol] + proton [cytosol] | several | - | - | -
H2Ot: H2O Transport via Diffusion | Water [extracellular space] <-> Water [cytosol] | several | - | unknown gene | -
H2St: h2s transport (diffusion) | Hydrogen sulfide [extracellular space] <-> Hydrogen sulfide [cytosol] | several | - | - | -
HEMEti: Heme transport via ABC system | ATP [cytosol] + Water [cytosol] + Protoheme [extracellular space] -> ADP [cytosol] + proton [cytosol] + Protoheme [cytosol] + hydrogenphosphate [cytosol] | several | 3.6.3.41 | unknown gene | -
HG2abc: Mercury (Hg+2) ABC transporter | ATP [cytosol] + Water [cytosol] + Hg2+ [cytosol] -> ADP [cytosol] + proton [cytosol] + Hg2+ [extracellular space] + hydrogenphosphate [cytosol] | several | - | g.27472.CDS.242 | -
INDOLEt2r: Indole transport via proton symport, reversible | proton [extracellular space] + Indole [extracellular space] <-> proton [cytosol] + Indole [cytosol] | several | - | - | -
INSt2: Inosine Transport in via Proton Symport, Reversible | proton [extracellular space] + Inosine [extracellular space] <-> proton [cytosol] + Inosine [cytosol] | several | - | g.27472.CDS.1193 | -
LCTSabc: lactose transport via ABC system (import) | ATP [cytosol] + Water [cytosol] + Lactose [extracellular space] -> ADP [cytosol] + proton [cytosol] + Lactose [cytosol] + hydrogenphosphate [cytosol] | several | - | - | -
LYSt2r: L-lysine reversible transport via proton symport | proton [extracellular space] + L-lysinium(1+) [extracellular space] <-> proton [cytosol] + L-lysinium(1+) [cytosol] | several | - | - | -
MALTabc: maltose transport via ABC system | ATP [cytosol] + Water [cytosol] + Maltose [extracellular space] -> ADP [cytosol] + proton [cytosol] + Maltose [cytosol] + hydrogenphosphate [cytosol] | several | 3.6.3.19 | - | -
MANabc: mannose transport via ABC transporter | ATP [cytosol] + Water [cytosol] + D-Mannose [extracellular space] -> ADP [cytosol] + proton [cytosol] + D-Mannose [cytosol] + hydrogenphosphate [cytosol] | several | - | - | -
METSOXR1r: L-methionine-S-oxide reductase, reversible | L-Methionine Sulfoxide + Reduced thioredoxin <-> Water + L-methionine + Oxidized thioredoxin | cytosol | - | g.27472.CDS.1945 | -
METt2r: L-methionine reversible transport via proton symport | proton [extracellular space] + L-methionine [extracellular space] <-> proton [cytosol] + L-methionine [cytosol] | several | - | - | -
MK8t: Menaquinone Secretion/ Uptake (Menaquinone 8) | Menaquinone 8 [cytosol] <-> Menaquinone 8 [extracellular space] | several | - | - | -
MNLt6: mannitol transport in via proton symport | proton [extracellular space] + D-Mannitol [extracellular space] <-> proton [cytosol] + D-Mannitol [cytosol] | several | - | - | -
MNt2: manganese transport in via proton symport | proton [extracellular space] + Mn2+ [extracellular space] -> proton [cytosol] + Mn2+ [cytosol] | several | - | g.27472.CDS.1940 | -
NACt2r: Nicotinic acid transport by proton symport reversible | proton [cytosol] + Nicotinate [cytosol] <-> proton [extracellular space] + Nicotinate [extracellular space] | several | - | - | -
NAt3_1: Sodium Proton Antiporter (H:Na Is 1:1) | proton [extracellular space] + Sodium [cytosol] <-> proton [cytosol] + Sodium [extracellular space] | several | - | g.27472.CDS.485 | -
NH4tb: Transport of Ammonium ion | Ammonium [extracellular space] <-> Ammonium [cytosol] | several | - | - | -
O2t: O2 Transport (Diffusion) | O2 [extracellular space] <-> O2 [cytosol] | several | - | unknown gene | -
OCDCEAtr: Fatty Acid Transport via Diffusion | octadecenoate (n-C18:1) [extracellular space] <-> octadecenoate (n-C18:1) [cytosol] | several | - | - | -
ORNt2r: orntithine reversible transport in via proton symport | proton [extracellular space] + Ornithine [extracellular space] <-> proton [cytosol] + Ornithine [cytosol] | several | - | - | -
PBt: Lead (Pb+2) ABC transporter | ATP [cytosol] + Water [cytosol] + Lead [cytosol] -> ADP [cytosol] + proton [cytosol] + Lead [extracellular space] + hydrogenphosphate [cytosol] | several | - | g.27472.CDS.242 | -
PHEt2r: L-phenylalanine reversible transport via proton symport | proton [extracellular space] + L-phenylalanine [extracellular space] <-> proton [cytosol] + L-phenylalanine [cytosol] | several | - | - | -
PIabc: phosphate transport via ABC system | ATP [cytosol] + Water [cytosol] + hydrogenphosphate [extracellular space] -> ADP [cytosol] + proton [cytosol] + 2 hydrogenphosphate [cytosol] | several | 3.6.3.27 | g.27472.CDS.794 and g.27472.CDS.295 and g.27472.CDS.944 and g.27472.CDS.605 | -
PIt6b: Transport of Orthophosphate | proton [extracellular space] + hydrogenphosphate [extracellular space] <-> proton [cytosol] + hydrogenphosphate [cytosol] | several | - | g.27472.CDS.1443 | -
PIt7ir | 3 Sodium [extracellular space] + hydrogenphosphate [extracellular space] -> 3 Sodium [cytosol] + hydrogenphosphate [cytosol] | several | - | g.27472.CDS.164 | -
PPIt2e: Diphosphate export via proton symport | proton [cytosol] + Diphosphate [cytosol] -> proton [extracellular space] + Diphosphate [extracellular space] | several | - | g.27472.CDS.1443 | -
PYDAMabc: Pyridoxamine transport via ECF transporter | ATP [cytosol] + Water [cytosol] + Pyridoxamine [extracellular space] -> ADP [cytosol] + proton [cytosol] + hydrogenphosphate [cytosol] + Pyridoxamine [cytosol] | several | - | - | -
PYDXNabc: Pyridoxine transport via ECF transporter | ATP [cytosol] + Water [cytosol] + Pyridoxine [extracellular space] -> ADP [cytosol] + proton [cytosol] + hydrogenphosphate [cytosol] + Pyridoxine [cytosol] | several | - | - | -
PYDXabc: Pyridoxal transport via ECF transporter | ATP [cytosol] + Water [cytosol] + Pyridoxal [extracellular space] -> ADP [cytosol] + proton [cytosol] + hydrogenphosphate [cytosol] + Pyridoxal [cytosol] | several | - | - | -
Q8abc: Ubiquinone-8 uptake via ABC transporter | ATP [cytosol] + Water [cytosol] + Ubiquinone-8 [extracellular space] -> ADP [cytosol] + proton [cytosol] + hydrogenphosphate [cytosol] + Ubiquinone-8 [cytosol] | several | - | - | -
RAFFabc: raffinose transport via ABC system (import) | ATP [cytosol] + Water [cytosol] + Raffinose [extracellular space] -> ADP [cytosol] + proton [cytosol] + hydrogenphosphate [cytosol] + Raffinose [cytosol] | several | - | - | -
RMNt2: L-rhamnose transport via proton symport | proton [extracellular space] + L-Rhamnose [extracellular space] <-> proton [cytosol] + L-Rhamnose [cytosol] | several | - | g.27472.CDS.346 or g.27472.CDS.1494 | -
SALCpts: salicin transport via PEP:Pyr PTS | Phosphoenolpyruvate [cytosol] + Salicin [extracellular space] -> pyruvate [cytosol] + Salicin 6-phosphate [cytosol] | several | - | - | -
SERt2r: L-serine reversible transport via proton symport | proton [extracellular space] + L-serine [extracellular space] <-> proton [cytosol] + L-serine [cytosol] | several | - | - | -
SHEMEabc: Siroheme transport via ABC system | ATP [cytosol] + Water [cytosol] + Siroheme [extracellular space] -> ADP [cytosol] + proton [cytosol] + hydrogenphosphate [cytosol] + Siroheme [cytosol] | several | - | - | -
SO4t2: sulfate transport in via proton symport | proton [extracellular space] + sulfate [extracellular space] <-> proton [cytosol] + sulfate [cytosol] | several | - | unknown gene | -
SPMDabc: spermidine transport via ABC system | ATP [cytosol] + Water [cytosol] + Spermidine [extracellular space] -> ADP [cytosol] + proton [cytosol] + hydrogenphosphate [cytosol] + Spermidine [cytosol] | several | 3.6.3.31 | unknown gene | -
SUCCt2r: succinate transport via proton symport | proton [extracellular space] + Succinate [extracellular space] <-> proton [cytosol] + Succinate [cytosol] | several | - | - | -
SUCRt2: sucrose transport in via proton symport | proton [extracellular space] + Sucrose [extracellular space] -> proton [cytosol] + Sucrose [cytosol] | several | - | - | -
THMDt2r: Thymidine Transport in via Proton Symport Reversible | proton [extracellular space] + Thymidine [extracellular space] <-> proton [cytosol] + Thymidine [cytosol] | several | - | g.27472.CDS.1193 | -
THMabc: thiamine transport via ABC system | ATP [cytosol] + Water [cytosol] + Thiamin [extracellular space] -> ADP [cytosol] + proton [cytosol] + hydrogenphosphate [cytosol] + Thiamin [cytosol] | several | - | - | -
THRt2r: L-threonine reversible transport via proton symport | proton [extracellular space] + L-threonine [extracellular space] <-> proton [cytosol] + L-threonine [cytosol] | several | - | - | -
TREabc: trehalose  transport via ABC system | ATP [cytosol] + Water [cytosol] + Trehalose [extracellular space] -> ADP [cytosol] + proton [cytosol] + hydrogenphosphate [cytosol] + Trehalose [cytosol] | several | - | - | -
TSULabc: thiosulfate transport via ABC system | ATP [cytosol] + Water [cytosol] + thiosulfate(2-) [extracellular space] -> ADP [cytosol] + proton [cytosol] + hydrogenphosphate [cytosol] + thiosulfate(2-) [cytosol] | several | 3.6.3.25 | unknown gene | -
URAt2: uracil transport in via proton symport | proton [extracellular space] + uracil [extracellular space] -> proton [cytosol] + uracil [cytosol] | several | - | - | -
URIt2r: Uridine Transport in via Proton Symport Reversible | proton [extracellular space] + Uridine [extracellular space] <-> proton [cytosol] + Uridine [cytosol] | several | - | g.27472.CDS.1193 | -
VALt2r: L-valine reversible transport via proton symport | proton [extracellular space] + L-valine [extracellular space] <-> proton [cytosol] + L-valine [cytosol] | several | - | - | -
XANt2: xanthine transport in via proton symport | proton [extracellular space] + Xanthine [extracellular space] -> proton [cytosol] + Xanthine [cytosol] | several | - | g.27472.CDS.1495 | -
XYLabc: D-xylose transport via ABC system | ATP [cytosol] + Water [cytosol] + aldehydo-D-xylose [extracellular space] -> ADP [cytosol] + proton [cytosol] + hydrogenphosphate [cytosol] + aldehydo-D-xylose [cytosol] | several | - | - | -
XYLt: D-Xylose Reversible Transport | aldehydo-D-xylose [extracellular space] <-> aldehydo-D-xylose [cytosol] | several | - | g.27472.CDS.1147 and unknown gene | -
r1144: Major Facilitator (Mfs) Tcdb:2.A.18.6.3 | L-glutamate(1-) [extracellular space] + Sodium [extracellular space] -> L-glutamate(1-) [cytosol] + Sodium [cytosol] | several | - | g.27472.CDS.2069 | -
r2137: Major Facilitator(MFS) TCDB:2.A.1.14.6 | Chloride [extracellular space] <-> Chloride [cytosol] | several | - | g.27472.CDS.577 | -
Cuabc: Copper transport via ABC system | ATP [cytosol] + Cu2+ [extracellular space] + Water [cytosol] -> ADP [cytosol] + Cu2+ [cytosol] + proton [cytosol] + hydrogenphosphate [cytosol] | several | 3.6.3.4 | g.27472.CDS.242 | -
Cut1: Copper export via ATPase | ATP [cytosol] + Cu2+ [cytosol] + Water [cytosol] -> ADP [cytosol] + Cu2+ [extracellular space] + proton [cytosol] + hydrogenphosphate [cytosol] | several | 3.6.3, 3.6.3.4 | g.27472.CDS.242 | -
MG2abc: magnesium transport via ABC system | ATP [cytosol] + Water [cytosol] + magnesium [extracellular space] -> ADP [cytosol] + proton [cytosol] + magnesium [cytosol] + hydrogenphosphate [cytosol] | several | 3.6.3.2 | unknown gene | -
MGt5: magnesium transport in/out via permease (no H+) | magnesium [cytosol] <-> magnesium [extracellular space] | several | - | g.27472.CDS.1083 or g.27472.CDS.139 | -